Oxidative Phosphorylation in an organism or community that the file does not name
Subsystem of SRR9206423.asm1 (Gibbons-Lab/2021_microbiome_course_data), a genome-scale metabolic model of an organism or community that the file does not name. It holds 26 reactions and 36 genes.
The model file names no subsystems; reactions are grouped by the subsystem or pathway that their identifiers have in BiGG, VMH, KEGG or MetaCyc, so a group may be only a fragment of its pathway.

reaction | equation | compartment | EC | gene rule | PMID
ATPS4rpp: ATP synthase (four protons for one ATP) (periplasm) | ADP [cytosol] + 4 H+ [periplasm] + Phosphate [cytosol] ⇌ ATP [cytosol] + H2O [cytosol] + 3 H+ [cytosol] | several | 3.6.3.14 | (k141_81_88 and k141_81_89) or (k141_81_89 and k141_81_96) or (k141_81_89 and k141_81_91 and k141_81_96) | -
CA2abc: Calcium transport via ABC system | ATP [cytosol] + Calcium [extracellular space] + H2O [cytosol] → ADP [cytosol] + Calcium [cytosol] + H+ [cytosol] + Phosphate [cytosol] | several | 3.6.3.8 | k141_22_26 | -
CYO1_KT: Ubiquinol   cytochrome c reductase | 2 Ferricytochrome c C42H52FeN8O6S2 [cytosol] + 2 H+ [cytosol] + Ubiquinol-8 [cytosol] → 2 Ferrocytochrome c C42H53FeN8O6S2 [cytosol] + 2 H+ [periplasm] + Ubiquinone-8 [cytosol] | several | - | - | -
CYTBD: Cytochrome oxidase bd (ubiquinol-8: 2 protons) | 2 H+ [cytosol] + 0.5 O2 [cytosol] + Ubiquinol-8 [cytosol] → H2O [cytosol] + 2 H+ [extracellular space] + Ubiquinone-8 [cytosol] | several | - | k141_96_64 | -
CYTBDpp: Cytochrome oxidase bd (ubiquinol-8: 2 protons) (periplasm) | 2 H+ [cytosol] + 0.5 O2 [cytosol] + Ubiquinol-8 [cytosol] → H2O [cytosol] + 2 H+ [periplasm] + Ubiquinone-8 [cytosol] | several | - | k141_96_64 | -
HYD1pp: Hydrogenase (ubiquinone-8: 2 protons) (periplasm) | Hydrogen [cytosol] + 2 H+ [cytosol] + Ubiquinone-8 [cytosol] → 2 H+ [periplasm] + Ubiquinol-8 [cytosol] | several | - | k141_70_27 | -
L_LACD2: L-Lactate dehydrogenase (ubiquinone) | L-Lactate + Ubiquinone-8 → Pyruvate + Ubiquinol-8 | cytosol | 1.1.2.3 | k141_118_9 | -
POX: Pyruvate oxidase | H2O + Pyruvate + Ubiquinone-8 → Acetate + CO2 + Ubiquinol-8 | cytosol | - | k141_66_18 | -
NADH16pp: NADH dehydrogenase (ubiquinone-8 & 3 protons) (periplasm) | 4 H+ [cytosol] + NADH [cytosol] + Ubiquinone-8 [cytosol] → 3 H+ [periplasm] + NAD+ [cytosol] + Ubiquinol-8 [cytosol] | several | 1.6.5.3 | (k141_70_26 and k141_70_27 and k141_70_28 and k141_70_29 and k141_70_31 and k141_70_33 and k141_79_140) or (k141_70_26 and k141_70_27 and k141_70_28 and k141_70_29 and k141_70_31 and k141_70_33 and k141_70_35 and k141_79_140) or (k141_70_26 and k141_70_27 and k141_70_28 and k141_70_31 and k141_70_32 and k141_70_33 and k141_70_35 and k141_79_140 and k141_79_142) | -
NADH5: NADH dehydrogenase (ubiquinone-8 ) | H+ + NADH + Ubiquinone-8 → NAD+ + Ubiquinol-8 | cytosol | - | k141_69_26 or k141_70_35 or (k141_70_27 and k141_70_28 and k141_70_29 and k141_70_31 and k141_70_33 and k141_70_34 and k141_79_140 and k141_79_142) | -
NADTRHD: NAD transhydrogenase | NAD+ + NADPH → NADH + NADP+ | cytosol | 1.6.1.1, 1.6.1.2, 1.6.1.3 | k141_69_31 or k141_69_43 | -
NTRIR2x: Nitrite Reductase (NADH) | 5 H+ + 3 NADH + Nitrite → 2 H2O + 3 NAD+ + Ammonium | cytosol | 1.7.1.15, 1.7.1.4 | k141_85_7 | -
PPK: Polyphosphate kinase | ATP + Phosphate → ADP + Diphosphate | cytosol | - | k141_137_183 or k141_49_5 or k141_86_105 | -
PPK2: Polyphosphate kinase | ATP + Diphosphate → ADP + Inorganic triphosphate | cytosol | - | k141_137_183 or k141_49_5 or k141_86_105 | -
SUCD4: Succinate dehyrdogenase | FADH2 + Ubiquinone-8 → FAD + Ubiquinol-8 | cytosol | - | k141_66_2 | -
SUCDi: Succinate dehydrogenase (irreversible) | Ubiquinone-8 + Succinate → Fumarate + Ubiquinol-8 | cytosol | - | k141_72_70 or (k141_25_96 and k141_72_70) | -
THD2pp: NAD(P) transhydrogenase (periplasm) | 2 H+ [periplasm] + NADH [cytosol] + NADP+ [cytosol] → 2 H+ [cytosol] + NAD+ [cytosol] + NADPH [cytosol] | several | 1.6.1.1 | k141_69_43 | -
TRDR: Thioredoxin reductase (NADPH) | H+ + NADPH + Oxidized thioredoxin → NADP+ + Reduced thioredoxin | cytosol | 1.6.4.5, 1.8.1.9 | k141_129_52 or k141_12_62 or k141_79_45 or k141_8_28 or k141_97_71 or (k141_12_62 and k141_79_45) or (k141_12_62 and k141_97_71) | -
CYTBD2pp: Cytochrome oxidase bd (menaquinol-8: 2 protons) (periplasm) | 2 H+ [cytosol] + Menaquinol 8 [cytosol] + 0.5 O2 [cytosol] → H2O [cytosol] + 2 H+ [periplasm] + Menaquinone 8 [cytosol] | several | - | k141_96_64 or (k141_11_29 and k141_89_2 and k141_96_64) | -
L_LACD3: L-Lactate dehydrogenase (menaquinone) | L-Lactate + Menaquinone 8 → Menaquinol 8 + Pyruvate | cytosol | 1.1.2.3 | k141_118_9 | -
QMO3: Quinol monooxygenase (menaquinol 8) | Menaquinol 8 + 2 O2 → 2 H+ + Menaquinone 8 + 2 Superoxide anion | cytosol | - | - | -
NADH10: NADH dehydrogenase (menaquinone-8 & 0 protons) | H+ + Menaquinone 8 + NADH → Menaquinol 8 + NAD+ | cytosol | - | k141_69_26 or (k141_70_26 and k141_70_27 and k141_70_28 and k141_70_29 and k141_70_31 and k141_70_33 and k141_79_140) or (k141_70_27 and k141_70_28 and k141_70_29 and k141_70_31 and k141_70_33 and k141_70_34 and k141_79_140 and k141_79_142) | -
NADH17pp: NADH dehydrogenase (menaquinone-8 & 3 protons) (periplasm) | 4 H+ [cytosol] + Menaquinone 8 [cytosol] + NADH [cytosol] → 3 H+ [periplasm] + Menaquinol 8 [cytosol] + NAD+ [cytosol] | several | 1.6.5.3 | (k141_70_26 and k141_70_27 and k141_70_28 and k141_70_29 and k141_70_31 and k141_70_33 and k141_79_140) or (k141_70_26 and k141_70_27 and k141_70_28 and k141_70_29 and k141_70_31 and k141_70_33 and k141_70_35 and k141_79_140) | -
NADH18pp: NADH dehydrogenase (demethylmenaquinone-8 & 3 protons) (periplasm) | 2-Demethylmenaquinone 8 [cytosol] + 4 H+ [cytosol] + NADH [cytosol] → 2-Demethylmenaquinol 8 [cytosol] + 3 H+ [periplasm] + NAD+ [cytosol] | several | 1.6.5.3 | (k141_70_26 and k141_70_27 and k141_70_28 and k141_70_29 and k141_70_31 and k141_70_33 and k141_79_140) or (k141_70_26 and k141_70_27 and k141_70_28 and k141_70_29 and k141_70_31 and k141_70_33 and k141_70_35 and k141_79_140) | -
TETDHpp2: Tetrathionate Dehydrogenase Demethylmenaquinol 8 periplasm | 2-Demethylmenaquinol 8 [cytosol] + Tetrathionate [periplasm] → 2-Demethylmenaquinone 8 [cytosol] + 2 H+ [periplasm] + 2 Thiosulfate [periplasm] | several | - | - | -
NADH9: NADH dehydrogenase (demethylmenaquinone-8 & 0 protons) | 2-Demethylmenaquinone 8 + H+ + NADH → 2-Demethylmenaquinol 8 + NAD+ | cytosol | - | k141_69_26 or (k141_70_26 and k141_70_27 and k141_70_28 and k141_70_29 and k141_70_31 and k141_70_33 and k141_79_140) or (k141_70_27 and k141_70_28 and k141_70_29 and k141_70_31 and k141_70_33 and k141_70_34 and k141_79_140 and k141_79_142) | -

Genes: k141_81_88, k141_81_89, k141_81_96, k141_81_91, k141_22_26, k141_96_64, k141_11_29, k141_89_2, k141_70_27, k141_118_9, k141_69_26, k141_70_26, k141_70_28, k141_70_29, k141_70_31, k141_70_33, k141_79_140, k141_70_34, k141_79_142, k141_70_35, k141_70_32, k141_69_31, k141_69_43, k141_85_7, k141_66_18, k141_137_183, k141_49_5, k141_86_105, k141_66_2, k141_72_70, k141_25_96, k141_129_52, k141_12_62, k141_79_45, k141_8_28, k141_97_71